SRR9206077.asm1 (Gibbons-Lab/2021_microbiome_course_data): TCA cycle
Organism: an organism or community that the file does not name
5 reactions and 9 genes.
The model file names no subsystems; reactions are grouped by the subsystem or pathway that their identifiers have in BiGG, VMH, KEGG or MetaCyc, so a group may be only a fragment of its pathway.

reaction | equation | compartment | EC | gene rule | PMID
FRD5 | Fumarate + Menaquinol 6 -> Menaquinone 6 + Succinate | cytosol | 1.3.99.1 | - | -
2-oxoglutarate synthase (rev) | 2-Oxoglutarate + Coenzyme A + Oxidized ferredoxin -> H+ + CO2 + Reduced ferredoxin + Succinyl-CoA | cytosol | 1.2.7.3 | k141_111_96 and k141_111_97 | -
Pyruvate carboxylase | ATP + Bicarbonate + Pyruvate -> ADP + H+ + Oxaloacetate + Phosphate | cytosol | 6.4.1.1 | k141_21_29 or k141_64_23 or k141_64_24 or k141_82_52 or (k141_21_29 and k141_64_23) | -
Pyruvate dehydrogenase (dihydrolipoamide dehydrogenase) reversible | Dihydrolipoamide + Nicotinamide adenine dinucleotide -> H+ + Lipoamide + Nicotinamide adenine dinucleotide - reduced | cytosol | 1.8.1.4 | k141_150_20 or k141_75_27 or k141_91_31 | -
Oxoglutarate dehydrogenase (lipoamide) | 2-Oxoglutarate + H+ + Lipoamide <-> CO2 + S Succinyldihydrolipoamide | cytosol | 1.2.4.2 | - | -

Genes: k141_111_96, k141_111_97, k141_21_29, k141_64_23, k141_64_24, k141_82_52, k141_150_20, k141_75_27, k141_91_31